EMBL GEMs Enterobacter cloacae subsp cloacae ATCC 13047, a genome-scale metabolic model of Enterobacter cloacae subsp cloacae ATCC 13047: subsystems with one or two reactions
The model file names no subsystems; reactions are grouped by the subsystem or pathway that their identifiers have in BiGG, VMH, KEGG or MetaCyc, so a group may be only a fragment of its pathway.

Benzoate degradation
1. 3-oxoadipyl-CoA thiolase (3OXCOAT), EC 2.3.1.174
   CoA + 3-Oxoadipyl-CoA -> Acetyl-CoA + Succinyl-CoA  (cytosol)
   Genes: YP_003612641.1 or YP_003612896.1 or YP_003614661.1

Urea cycle and metabolism of amino groups
1. 4-Aminobutyraldehyde:NAD+ oxidoreductase (4ABUTD), EC 1.2.1.3
   4-Aminobutanal + H2O + NADP+ -> 4-Aminobutanoate + 2 H+ + NADPH  (cytosol)
   Genes: YP_003610694.1 or YP_003614402.1

Carbohydrate Metabolism
1. Acetolactate decarboxylase (ACLDC), EC 4.1.1.5
   (S)-2-Acetolactate + H+ -> CO2 + R Acetoin  (cytosol)
   Genes: YP_003613612.1

Fatty Acid Degradation
1. Acyl-CoA dehydrogenase (hexanoyl-CoA) (ACOAD2), EC 1.3.1.44
   H+ + Trans-Hex-2-enoyl-CoA + NADH -> Hexanoyl-CoA (n-C6:0CoA) + NAD+  (cytosol)
   Genes: YP_003611563.1

Vitamins & Cofactor Biosynthesis
1. [acyl-carrier-protein] phosphodiesterase (ACPpds), EC 3.1.4.14
   Acyl carrier protein + H2O -> Apoprotein + H+ + Pantetheine 4'-phosphate  (cytosol)
   Genes: YP_003612609.1

Vitamins and Cofactor Biosynthesis
1. Acyl Carrier Protein Synthase (ACPS), EC 3.6.1.-
   CoA + H2O -> 2 H+ + Pantetheine 4'-phosphate + Adenosine 3',5'-bisphosphate  (cytosol)
   Genes: YP_003612000.1

Propanoate metabolism
1. Acetyl-CoA synthase (propionate) (ACS2), EC 6.2.1.17
   ATP + CoA + Propionate (n-C3:0) -> AMP + Propanoyl-CoA + Diphosphate  (cytosol)
   Genes: YP_003615321.1

Redox Metabolism
1. Aldehyde dehydrogenase  formaldehyde  NAD (ALDD1), EC 1.2.1.46
   Formaldehyde + H2O + NAD+ -> Formate + 2 H+ + NADH  (cytosol)
   Genes: YP_003614735.1 or YP_003615075.1

ARG transport
1. Arginine/ornithine antiporter (ARGORNt7)
   Ornithine [cytosol] + L-Arginine [extracellular space] <-> L-Arginine [cytosol] + Ornithine [extracellular space]
   Genes: YP_003612763.1

Glycine, serine and threonine metabolism
1. Betaine-aldehyde dehydrogenase (BETALDHx), EC 1.2.1.8
   Betaine aldehyde + H2O + NAD+ -> Glycine betaine + 2 H+ + NADH  (cytosol)
   Genes: YP_003613607.1 or YP_003614735.1
2. L-cysteine (CYS), EC 4.2.1.22
   Hydrogen sulfide + L-Serine -> L-Cysteine + H2O  (cytosol)
   Genes: YP_003612852.1

Alternate Carbon and Nitrogen source, Amines and Polyamines Metabolism
1. Betaine-aldehyde dehydrogenase (BETALDHy), EC 1.2.1.8
   Betaine aldehyde + H2O + NADP+ -> Glycine betaine + 2 H+ + NADPH  (cytosol)
   Genes: YP_003613607.1 or YP_003614735.1
2. CHOLINE-SULFATASE-RXN (CHOLSH), EC 3.1.6.6
   H2O + Choline sulfate -> Choline + H+ + Sulfate  (cytosol)
   Genes: YP_003613992.1

Aromatic Compounds Degradation, Toluene Pathway
1. Catechol 2 3 dioxygenase (CAT23DOX), EC 1.13.11.2
   O2 + Catechol -> 2-Hydroxymuconate semialdehyde  (cytosol)
2. 2 hydroxymuconic semi aldehyde (HMSH), EC 3.7.1.9
   H2O + 2-Hydroxymuconate semialdehyde -> Formate + 2 H+ + 2-Oxopent-4-enoate  (cytosol)
   Genes: YP_003610557.1

Other Amino Acid Metabolism
1. Choline dehydrogenase (CHOLD), EC 1.1.1.1
   Choline + NAD+ -> Betaine aldehyde + H+ + NADH  (cytosol)
   Genes: YP_003612142.1 or YP_003613608.1 or YP_003614011.1 or YP_003614012.1 or YP_003615546.1

Transport, ABC system
1. Choline sulfate ABC transporter (CHOLSabc)
   ATP [cytosol] + H2O [cytosol] + Choline sulfate [periplasm] -> ADP [cytosol] + H+ [cytosol] + Phosphate [cytosol] + Choline sulfate [cytosol]
   Genes: (YP_003612710.1 and YP_003612711.1 and YP_003612713.1) or (YP_003612711.1 and YP_003612712.1 and YP_003612713.1)
2. Urea transport via ABC system (periplasm) (UREAabcpp)
   ATP [cytosol] + H2O [cytosol] + Urea [periplasm] -> ADP [cytosol] + H+ [cytosol] + Phosphate [cytosol] + Urea [cytosol]
   Genes: YP_003612514.1 and YP_003612515.1 and YP_003612516.1 and YP_003612517.1 and YP_003612518.1

Nucleotide Metabolism
1. CTP synthase  NH3 (CTPS1), EC 6.3.4.2
   ATP + Ammonium + UTP -> ADP + CTP + 2 H+ + Phosphate  (cytosol)
   Genes: YP_003612978.1
2. 5-Methylcytosine aminohydrolase (MCSNAH), EC 3.5.4.1
   H+ + H2O + 5-Methylcytosine <-> Ammonium + Thymine  (cytosol)
   Genes: YP_003614379.1

Secondary transporters
1. 2-dehydro-3-deoxy-D-gluconate transport via proton symport, reversible (DDGLCNt2r)
   2-Dehydro-3-deoxy-D-gluconate [extracellular space] + H+ [extracellular space] <-> 2-Dehydro-3-deoxy-D-gluconate [cytosol] + H+ [cytosol]
   Genes: YP_003610882.1
2. D sorbitol transport in via proton symport (SBTt2)
   H+ [extracellular space] + D-Sorbitol [extracellular space] -> H+ [cytosol] + D-Sorbitol [cytosol]
   Genes: YP_003611421.1

Phenylacetyl-CoA pathway
1. 1,2-Dihydroxy-1,2-dihydrophenylacetyl-CoA Hydratase/Isomerase/Ketothiolase complex (DHPACCOAHIT)
   CoA + 2 H2O + 1,2-Dihydroxy-1,2-dihydrophenylacetyl-CoA -> (3S)-3-Hydroxyadipyl-CoA + Acetyl-CoA + H+ + H2  (cytosol)
   Genes: YP_003612641.1 and YP_003612644.1 and YP_003612651.1

Methane metabolism
1. Formate dehydrogenase (FDH), EC 1.2.1.2
   Formate + NAD+ -> CO2 + NADH  (cytosol)
   Genes: YP_003612038.1 and YP_003615559.1

Wood Ljungadhl Pathway
1. Formate Dehydrogenase(Ferredoxin dependent) (FDH7)
   CO2 + H+ + Ferredoxin (reduced form 4:2) -> Formate + Ferredoxin (oxidized form 4:2)  (cytosol)
   Genes: YP_003612867.1

Phosphate and sulfur
1. FMN dependent monooxygenase  taurine (FDMO4_1)
   O2 + Taurine + Flavin mononucleotide reduced -> FMN + H+ + H2O + Sulfite + Aminoacetaldehyde  (cytosol)
2. Sulfite reductase  NADPH2 (SULR_1), EC 1.8.1.2
   4 H+ + 3 NADPH + Sulfite -> 3 H2O + Hydrogen sulfide + 3 NADP+  (cytosol)
   Genes: YP_003614606.1

Energy Metabolism
1. Quinon:iron(III) oxidoreductase (FERIRDe)
   2 Fe3+ [extracellular space] + Ubiquinol [cytosol] -> 2 Fe2+ [extracellular space] + 2 H+ [extracellular space] + Ubiquinone [cytosol]

Iron uptake and metabolism
1. Flavodoxin reductase (NADPH) (FLDR2)
   2 Flavodoxin semi oxidized + NADPH -> 2 Flavodoxin reduced + H+ + NADP+  (cytosol)
   Genes: (YP_003613516.1 and YP_003615524.1) or (YP_003614703.1 and YP_003615524.1)

Membrane bioenergetics
1. FMN reductase  NADPH dependent (FMNRy)
   FMN + H+ + NADPH -> NADP+ + Flavin mononucleotide reduced  (cytosol)
   Genes: YP_003613312.1

Glycolysis
1. GADktpp, EC 1.1.99.3
   FAD [cytosol] + D-Gluconate [periplasm] <-> FADH2 [cytosol] + 2-Dehydro-D-gluconate [periplasm]

Glyoxylate and dicarboxylate metabolism
1. Glycolate oxidase (GLYCTO1), EC 1.1.3.15
   Glycolate + O2 -> Glyoxylate + Hydrogen peroxide  (cytosol)
   Genes: YP_003612880.1
2. Glyoxylate oxidase (GLXO1)
   Glyoxylate + H2O + NAD+ -> 2 H+ + NADH + Oxalate  (cytosol)
   Genes: YP_003610694.1 or YP_003614402.1 or YP_003614735.1

Glutathione metabolism
1. Glutathione peridoxase (GTHPi), EC 1.11.1.9
   2 Reduced glutathione + Hydrogen peroxide -> Oxidized glutathione + 2 H2O  (cytosol)
   Genes: YP_003612903.1

Tyrosine metabolism
1. 2-hydroxyhepta-2,4-diene-1,7-dioate isomerase (HHDDI)
   2-Hydroxyhepta-2-4-dienedioate <-> 2-Oxohept-3-ene-1,7-dioate  (cytosol)
   Genes: YP_003611271.1 or YP_003614780.1
2. 2-oxo-hept-3-ene-1,7-dioate hydratase (OHEDH), EC 4.2.1.-
   H2O + 2-Oxohept-3-ene-1,7-dioate -> 2,4-Dihydroxyhept-2-enedioate  (cytosol)
   Genes: YP_003611267.1 or YP_003613895.1

Central Metabolism
1. Inositol 2-dehydrogenase (INS2D), EC 1.1.1.18
   Myo-Inositol + NAD+ -> H+ + NADH + 2-Inosose  (cytosol)
   Genes: YP_003611133.1 or YP_003614290.1
2. 3-oxoacid CoA-transferase (Succinyl-CoA: acetoacetate) (OCOAT1), EC 2.8.3.5
   Acetoacetate + Succinyl-CoA -> Acetoacetyl-CoA + Succinate  (cytosol)
   Genes: YP_003612894.1 or YP_003612895.1 or (YP_003612894.1 and YP_003612895.1)

Polyprenyl Metabolism
1. 2C-methyl-D-erythritol 2,4 cyclodiphosphate dehydratase (MECDPDH)
   2-C-methyl-D-erythritol 2,4-cyclodiphosphate + H+ -> 1-hydroxy-2-methyl-2-(E)-butenyl 4-diphosphate + H2O  (cytosol)
   Genes: YP_003614340.1

Inositol phosphate metabolism
1. Myo Inositol 1 phosphate synthase (MI1PS), EC 5.5.1.4
   D-Glucose 6-phosphate -> 1D-myo-Inositol 1-phosphate  (cytosol)

1 2 Propanediol Catabolism
1. Methylmalonate-semialdehyde dehydrogenase (propanol) (MMSAD2), EC 1.2.1.87
   CoA + NAD+ + Propanal <-> H+ + NADH + Propanoyl-CoA  (cytosol)

Inositol Metabolism
1. Methylmalonate-semialdehyde dehydrogenase (malonic semialdehyde) (MMSAD3), EC 1.2.1.27
   CoA + Malonate semialdehyde + NAD+ -> Acetyl-CoA + CO2 + NADH  (cytosol)
   Genes: YP_003614292.1

Oxidoreduction of electron transfer metabolites
1. NADH dehydrogenase (ubiquinone-8 & 3.5 protons) (NADH6), EC 1.6.5.3
   4.5 H+ [cytosol] + NADH [cytosol] + Ubiquinone-8 [cytosol] -> NAD+ [cytosol] + Ubiquinol-8 [cytosol] + 3.5 H+ [extracellular space]
   Genes: YP_003614103.1 and YP_003614104.1 and YP_003614105.1 and YP_003614106.1 and YP_003614107.1 and YP_003614108.1 and YP_003614109.1 and YP_003614110.1 and YP_003614111.1 and YP_003614112.1 and YP_003614113.1 and YP_003614114.1 and YP_003614115.1
2. Succinyl-coA reductase (NADPH) (SSCOARy), EC 1.2.1.76
   H+ + NADPH + Succinyl-CoA <-> CoA + NADP+ + Succinic semialdehyde  (cytosol)
   Genes: YP_003615099.1

Other
1. Ammomnium proton dissociation (NH3c)
   H+ + Ammonia <-> Ammonium  (cytosol)
   Genes: none (spontaneous)

Biomass and maintenance functions
1. Nucleoside-triphosphatase (ATP) (NTP1), EC 3.6.4.9
   ATP + H2O -> ADP + H+ + Phosphate  (cytosol)
   Genes: YP_003611077.1 or YP_003614358.1 or YP_003615035.1
2. ATP maintenance requirement (ATPM), EC 3.6.1.15, 3.6.1.3, 3.6.1.5
   ATP + H2O -> ADP + H+ + Phosphate  (cytosol)
   Genes: none (spontaneous)

Pyrimidine metabolism
1. Nucleoside-triphosphatase (UTP) (NTP7), EC 3.6.1.5
   H2O + UTP -> H+ + Phosphate + UDP  (cytosol)
   Genes: YP_003611212.1 or YP_003612201.1

Nitrite metabolism
1. NTRARz
   Nitrate + Reduced thioredoxin -> H2O + Nitrite + Oxidized thioredoxin  (cytosol)
   Genes: YP_003611670.1

ORN transport
1. Ornithine transport via ABC system (ORNabc), EC 3.6.3.21
   ATP [cytosol] + H2O [cytosol] + Ornithine [extracellular space] -> ADP [cytosol] + H+ [cytosol] + Ornithine [cytosol] + Phosphate [cytosol]
   Genes: YP_003614138.1 and YP_003614139.1 and YP_003614140.1 and YP_003614142.1

Amino Acid Metabolism
1. Ornithine transacetylase (ORNTAC), EC 2.3.1.35
   N2-Acetyl-L-ornithine + L-Glutamate <-> N-Acetyl-L-glutamate + Ornithine  (cytosol)
   Genes: YP_003611608.1
2. Phosphoserine:homoserine phosphotransferase (STPT1)
   L-Homoserine + O-Phospho-L-serine -> O-Phospho-L-homoserine + L-Serine  (cytosol)
   Genes: YP_003615238.1

Respiration
1. Polyphosphate kinase (PPK2r)
   ATP + Diphosphate -> ADP + Inorganic triphosphate  (cytosol)
   Genes: YP_003612409.1 or YP_003614276.1
2. Polyphosphate kinase (PPKr)
   ATP + Phosphate -> ADP + Diphosphate  (cytosol)
   Genes: YP_003612409.1 or YP_003614276.1

Vitamin B6 metabolism
1. Pyridoxine oxidase (PYDXNO), EC 1.4.3.5
   O2 + Pyridoxine -> Hydrogen peroxide + Pyridoxal  (cytosol)
   Genes: YP_003611080.1

Raffinose Metabolism
1. Raffinose hydrolyzing enzyme (RAFH), EC 3.2.1.26
   H2O + Raffinose -> D-Fructose + Melibiose  (cytosol)
   Genes: YP_003612433.1

Alternate Carbon source
1. Raffinose hydrolase (RAFHpp), EC 3.2.1.26
   H2O + Raffinose -> D-Fructose + Melibiose  (periplasm)

PEP-dependent transporter
1. D-sorbitol transport via PEP:Pyr PTS (SBTpts)
   Phosphoenolpyruvate [cytosol] + D-Sorbitol [extracellular space] -> Pyruvate [cytosol] + D-Sorbitol 6-phosphate [cytosol]
   Genes: YP_003614228.1 and YP_003614229.1 and YP_003614522.1 and YP_003614523.1 and YP_003614524.1

Aromatic Compound degradation
1. Succinyl:benzoate CoA transferase (SUCBZT1)
   4 H+ + Succinyl-CoA + Benzoate <-> Succinate + Benzoyl-CoA  (cytosol)
   Genes: YP_003614403.1
2. Succinyl:4-hydroxybenzoate CoA transferase (SUCBZT2)
   4-Hydroxybenzoate + Succinyl-CoA <-> Succinate + 4 hydroxybenoyl CoA  (cytosol)
   Genes: YP_003614403.1

SUCC transport
1. Succinate transport via ABC system (SUCCabc)
   ATP [cytosol] + H2O [cytosol] + Succinate [extracellular space] -> ADP [cytosol] + H+ [cytosol] + Phosphate [cytosol] + Succinate [cytosol]
   Genes: YP_003615308.1

FUM transport
1. Succinate:fumarate antiporter (SUCFUMt)
   Succinate [cytosol] + Fumarate [extracellular space] <-> Fumarate [cytosol] + Succinate [extracellular space]
   Genes: YP_003611900.1 or YP_003613559.1

Cofactor and Prosthetic Group Metabolism
1. Hydrogen peroxide reductase (thioredoxin) (THIORDXi), EC 1.11.1.16
   Hydrogen peroxide + Reduced thioredoxin -> 2 H2O + Oxidized thioredoxin  (cytosol)
   Genes: YP_003612903.1 or (YP_003611769.1 and YP_003614261.1) or (YP_003614261.1 and YP_003614401.1) or (YP_003614261.1 and YP_003615474.1)

Thiamine metabolism
1. Thiaminase (TMN), EC 3.5.99.2
   H2O + Thiamin -> 4-Amino-5-hydroxymethyl-2-methylpyrimidine + 4-Methyl-5-(2-hydroxyethyl)-thiazole + H+  (cytosol)

Tryptophan metabolism
1. Tryptophan transaminase (TRPTA), EC 2.6.1.27
   2-Oxoglutarate + L-Tryptophan <-> L-Glutamate + Indolepyruvate  (cytosol)
   Genes: YP_003610827.1 or YP_003611236.1 or YP_003612352.1 or YP_003613375.1

UREA CYCLE
1. Urease (UREA), EC 3.5.1.5
   2 H+ + H2O + Urea -> CO2 + 2 Ammonium  (cytosol)
   Genes: YP_003614865.1 and YP_003614866.1 and YP_003614867.1

Nucleotides and nucleic acids
1. Uricase (URIC), EC 1.7.3.3
   2 H2O + O2 + Urate -> Allantoin + CO2 + Hydrogen peroxide  (cytosol)
   Genes: YP_003613152.1 and YP_003613156.1 and YP_003613157.1 and YP_003613158.1